One subsystem of AGORA2 Blautia nov ERR2230116, a genome-scale metabolic model of Blautia nov ERR2230116, version 2.01: 17 reactions and 27 genes.

reaction | equation | compartment | EC | gene rule | PMID
5-deoxyadenosine nuclosidase | 5-Deoxyadenosine + H2O -> 5-deoxyribose + Adenine | cytosol | - | - | -
acetylornithine transaminase | N(2)-acetyl-L-ornithine + 2-Oxoglutarate <-> 2-acetamido-5-oxopentanoate + L-glutamate | cytosol | 2.6.1.11 | ERR2230116.contigs.RAST.CDS.2691 or ERR2230116.contigs.RAST.CDS.2327 | -
glutamate 5-kinase | ATP + L-glutamate -> ADP + L-Glutamate 5-phosphate | cytosol | 2.7.2.11 | ERR2230116.contigs.RAST.CDS.1794 | -
Glutamate-5-semialdehyde dehydrogenase, reversible | L-Glutamate 5-phosphate + H+ + NADPH <-> L-Glutamate 5-semialdehyde + NADP+ + phosphate | cytosol | 1.2.1.41 | ERR2230116.contigs.RAST.CDS.1791 | -
ornithine transacetylase | N(2)-acetyl-L-ornithine + L-glutamate <-> N-acetyl-L-glutamate(2-) + Ornithine | cytosol | 2.3.1.35 | ERR2230116.contigs.RAST.CDS.2693 | -
acetylglutamate kinase | N-acetyl-L-glutamate(2-) + ATP -> N-acetyl-L-gamma-glutamyl phosphate(3-) + ADP | cytosol | 2.7.2.8 | ERR2230116.contigs.RAST.CDS.2692 | -
allophanate hydrolase | Allophanate + H2O + 3 H+ -> 2 CO2 + 2 Ammonium | cytosol | 3.5.1.54 | ERR2230116.contigs.RAST.CDS.283 and unknown gene | -
arginine decarboxylase | L-arginine + H+ -> agmatinium(2+) + CO2 | cytosol | 4.1.1.19 | ERR2230116.contigs.RAST.CDS.181 | -
Carbamate kinase | ATP + CO2 + Ammonium <-> ADP + Carbamoyl phosphate + 2 H+ | cytosol | 2.7.2.2 | ERR2230116.contigs.RAST.CDS.1426 | -
L-Erythro-4-Hydroxyglutamate:2-Oxoglutarate Aminotransferase | 2-Oxoglutarate + erythro-4-hydroxy-L-glutamate(1-) -> 4-hydroxy-2-oxoglutarate(2-) + L-glutamate | cytosol | 2.6.1.1 | ERR2230116.contigs.RAST.CDS.2408 or ERR2230116.contigs.RAST.CDS.2756 or ERR2230116.contigs.RAST.CDS.694 or ERR2230116.contigs.RAST.CDS.1959 or ERR2230116.contigs.RAST.CDS.2911 | -
2-dehydro-3-deoxy-phosphogluconate aldolase | 4-hydroxy-2-oxoglutarate(2-) <-> glyoxylate + Pyruvate | cytosol | 4.1.2.14 | ERR2230116.contigs.RAST.CDS.3116 and ERR2230116.contigs.RAST.CDS.3116 | -
methylthioadenosine nucleosidase | 5-Methylthioadenosine + H2O -> 5-Methylthio-D-ribose + Adenine | cytosol | 3.2.2.16 | (ERR2230116.contigs.RAST.CDS.2976 or ERR2230116.contigs.RAST.CDS.2080) and (ERR2230116.contigs.RAST.CDS.2080 or ERR2230116.contigs.RAST.CDS.2976) | -
N-Carbamoylputrescine amidase | H2O + 2 H+ + N-Carbamoylputrescine -> CO2 + Ammonium + Putrescine | cytosol | 3.5.1.53 | ERR2230116.contigs.RAST.CDS.1464 | -
Putrescine Transaminase | 2-Oxoglutarate + Putrescine -> 4-Aminobutanal + L-glutamate | cytosol | 2.6.1.29 | ERR2230116.contigs.RAST.CDS.453 | -
L-ProlineNADP+ 5-oxidoreductase | NADP+ + L-proline <-> 1-Pyrroline-5-carboxylate + 2 H+ + NADPH | cytosol | 1.5.1.2 | ERR2230116.contigs.RAST.CDS.1697 | -
L-ProlineNAD+ 5-Oxidoreductase | NAD+ + L-proline -> 1-Pyrroline-5-carboxylate + 2 H+ + NADH | cytosol | 1.5.1.2, 1.5.99.8 | ERR2230116.contigs.RAST.CDS.1697 | -
urease | H2O + 2 H+ + Urea -> CO2 + 2 Ammonium | cytosol | 3.5.1.5 | (ERR2230116.contigs.RAST.CDS.2042 and ERR2230116.contigs.RAST.CDS.2043 and ERR2230116.contigs.RAST.CDS.2044) or (ERR2230116.contigs.RAST.CDS.2038 and ERR2230116.contigs.RAST.CDS.2037 and ERR2230116.contigs.RAST.CDS.2039 and ERR2230116.contigs.RAST.CDS.2040) | -

Subsystem: Arginine and proline metabolism